# Biosynthesis of cofactors - Pseudomonas aeruginosa c7447m (part 1 of 2)
KEGG pathway paec01240
Organism: Pseudomonas aeruginosa c7447m (Prokaryotes > Bacteria > other Gammaproteobacteria > Pseudomonas)
Derived from the reference map by orthology, which does not show that the pathway is active here.
Class: Pathway map

[Heme biosynthesis, plants and bacteria, glutamate => heme (module M00121, complete in this genome)]
1. L-Glutamate => L-Glutamyl-tRNA(Glu). tRNA(Glu) + L-Glutamate + ATP <=> L-Glutamyl-tRNA(Glu) + Diphosphate + AMP (R05578, EC 6.1.1.17). Catalysed by glutamyl-tRNA synthetase: gltX (M802_3245).
2. L-Glutamyl-tRNA(Glu) => (S)-4-Amino-5-oxopentanoate. L-Glutamyl-tRNA(Glu) + NADPH + H+ <=> (S)-4-Amino-5-oxopentanoate + tRNA(Glu) + NADP+ (R04109, EC 1.2.1.70). Catalysed by glutamyl-tRNA reductase: hemA (M802_4819).
3. (S)-4-Amino-5-oxopentanoate => 5-Aminolevulinate. 5-Aminolevulinate <=> (S)-4-Amino-5-oxopentanoate (R02272, EC 5.4.3.8). Catalysed by glutamate-1-semialdehyde 2,1-aminomutase: hemL (M802_4105), M802_4216, M802_5708.
4. 5-Aminolevulinate => Porphobilinogen. 2 5-Aminolevulinate <=> Porphobilinogen + 2 H2O (R00036, EC 4.2.1.24). Catalysed by porphobilinogen synthase: hemB (M802_5420).
5. Porphobilinogen => Hydroxymethylbilane. 4 Porphobilinogen + H2O <=> Hydroxymethylbilane + 4 Ammonia (R00084, EC 2.5.1.61). Catalysed by hydroxymethylbilane synthase: hemC (M802_5438).
6. Hydroxymethylbilane => Uroporphyrinogen III. Hydroxymethylbilane <=> Uroporphyrinogen III + H2O (R03165, EC 4.2.1.75). Catalysed by uroporphyrinogen-III synthase: M802_5437.
7. Uroporphyrinogen III => Coproporphyrinogen III. Uroporphyrinogen III <=> Coproporphyrinogen III + 4 CO2 (R03197, EC 4.1.1.37). Catalysed by uroporphyrinogen decarboxylase: hemE (M802_5205).
8. Coproporphyrinogen III => Protoporphyrinogen IX. Coproporphyrinogen III + Oxygen <=> Protoporphyrinogen IX + 2 CO2 + 2 H2O (R03220, EC 1.3.3.3). Catalysed by coproporphyrinogen III oxidase: hemF (M802_24). Alternatively: Coproporphyrinogen III + 2 S-Adenosyl-L-methionine <=> Protoporphyrinogen IX + 2 CO2 + 2 L-Methionine + 2 5'-Deoxyadenosine (R06895, EC 1.3.98.3). Catalysed by oxygen-independent coproporphyrinogen III oxidase: hemN (M802_1585).
9. Protoporphyrinogen IX => Protoporphyrin. Protoporphyrinogen IX + 3 Acceptor <=> Protoporphyrin + 3 Reduced acceptor (R12605, EC 1.3.99.-). Catalysed by protoporphyrinogen IX oxidase: M802_673.
10. Protoporphyrin => Heme. Protoporphyrin + Fe2+ <=> Heme + 2 H+ (R00310, EC 4.98.1.1). Catalysed by protoporphyrin/coproporphyrin ferrochelatase: hemH (M802_4808).

[Cobalamin biosynthesis, cobyrinate a,c-diamide => cobalamin (module M00122, complete in this genome)]
1. Cob(II)yrinate a,c diamide => Adenosyl cobyrinate a,c diamide. 2 ATP + 2 Cob(II)yrinate a,c diamide + [Reduced NADPH---hemoprotein reductase] <=> 2 Triphosphate + 2 Adenosyl cobyrinate a,c diamide + [Oxidized NADPH---hemoprotein reductase] (R12184, EC 2.5.1.17). Catalysed by cob(I)alamin adenosyltransferase: M802_4542; cob(I)alamin adenosyltransferase: cobO (M802_1309).
2. Adenosyl cobyrinate a,c diamide => Adenosyl cobyrinate hexaamide. Adenosyl cobyrinate a,c diamide + 4 L-Glutamine + 4 ATP + 4 H2O <=> Adenosyl cobyrinate hexaamide + 4 L-Glutamate + 4 Orthophosphate + 4 ADP (R05225, EC 6.3.5.10). Catalysed by adenosylcobyric acid synthase: cobQ (M802_1314).
3. Adenosyl cobyrinate hexaamide => Adenosyl cobinamide. ATP + Adenosyl cobyrinate hexaamide + (R)-1-Aminopropan-2-ol <=> ADP + Orthophosphate + Adenosyl cobinamide (R07302, EC 6.3.1.10). Catalysed by cobalamin biosynthesis protein CobC: M802_1313; adenosylcobinamide-phosphate synthase: cobD (M802_1312).
4. Adenosyl cobinamide => Adenosyl cobinamide phosphate. Adenosyl cobinamide + ATP <=> Adenosyl cobinamide phosphate + ADP (R05221, EC 2.7.1.156). Catalysed by adenosylcobinamide kinase / adenosylcobinamide-phosphate guanylyltransferase: M802_1315. Alternatively: Adenosyl cobinamide + GTP <=> Adenosyl cobinamide phosphate + GDP (R06558, EC 2.7.1.156). Catalysed by adenosylcobinamide kinase / adenosylcobinamide-phosphate guanylyltransferase: M802_1315.
- Alternative to steps 3-4: Adenosyl cobyrinate hexaamide => Adenosyl cobinamide phosphate. Adenosyl cobyrinate hexaamide + D-1-Aminopropan-2-ol O-phosphate + ATP <=> Adenosyl cobinamide phosphate + ADP + Orthophosphate (R06529, EC 6.3.1.10). Catalysed by cobalamin biosynthesis protein CobC: M802_1313; adenosylcobinamide-phosphate synthase: cobD.
5. Adenosyl cobinamide phosphate => Adenosine-GDP-cobinamide. Adenosyl cobinamide phosphate + GTP <=> Adenosine-GDP-cobinamide + Diphosphate (R05222, EC 2.7.7.62). Catalysed by adenosylcobinamide kinase / adenosylcobinamide-phosphate guanylyltransferase: M802_1315.
6. New starting compound: Dimethylbenzimidazole => N1-(5-Phospho-alpha-D-ribosyl)-5,6-dimethylbenzimidazole. Nicotinate D-ribonucleotide + Dimethylbenzimidazole <=> Nicotinate + N1-(5-Phospho-alpha-D-ribosyl)-5,6-dimethylbenzimidazole + H+ (R04148, EC 2.4.2.21). Catalysed by nicotinate-nucleotide--dimethylbenzimidazole phosphoribosyltransferase: cobT (M802_1316).
7. N1-(5-Phospho-alpha-D-ribosyl)-5,6-dimethylbenzimidazole => alpha-Ribazole. N1-(5-Phospho-alpha-D-ribosyl)-5,6-dimethylbenzimidazole + H2O <=> alpha-Ribazole + Orthophosphate (R04594, EC 3.1.3.73). Catalysed by alpha-ribazole phosphatase: M802_1317.
8. Adenosine-GDP-cobinamide + alpha-Ribazole => Cobamide coenzyme. Cobamide coenzyme + GMP <=> Adenosine-GDP-cobinamide + alpha-Ribazole (R05223, EC 2.7.8.26). Catalysed by adenosylcobinamide-GDP ribazoletransferase: cobS (M802_1319).

[Pimeloyl-ACP biosynthesis, BioC-BioH pathway, malonyl-ACP => pimeloyl-ACP (module M00572, complete in this genome)]
1. Malonyl-[acyl-carrier protein] => Malonyl-[acp] methyl ester. S-Adenosyl-L-methionine + Malonyl-[acyl-carrier protein] <=> S-Adenosyl-L-homocysteine + Malonyl-[acp] methyl ester (R09543, EC 2.1.1.197). Catalysed by malonyl-CoA O-methyltransferase: M802_514.
2. Malonyl-[acp] methyl ester => 3-Ketoglutaryl-[acp] methyl ester. Malonyl-[acp] methyl ester + Malonyl-[acyl-carrier protein] <=> 3-Ketoglutaryl-[acp] methyl ester + CO2 + Acyl-carrier protein (R10115, EC 2.3.1.179, 2.3.1.41). Catalysed by 3-oxoacyl-[acyl-carrier-protein] synthase I: M802_104, M802_1651; 3-oxoacyl-[acyl-carrier-protein] synthase II: fabF (M802_1411), fabF (M802_3067).
3. 3-Ketoglutaryl-[acp] methyl ester => 3-Hydroxyglutaryl-[acp] methyl ester. 3-Ketoglutaryl-[acp] methyl ester + NADPH + H+ <=> 3-Hydroxyglutaryl-[acp] methyl ester + NADP+ (R10116, EC 1.1.1.100). Catalysed by 3-oxoacyl-[acyl-carrier protein] reductase: M802_1508, M802_186, fabG (M802_3069), M802_4217, M802_4532, M802_4950, M802_5709.
4. 3-Hydroxyglutaryl-[acp] methyl ester => Enoylglutaryl-[acp] methyl ester. 3-Hydroxyglutaryl-[acp] methyl ester <=> Enoylglutaryl-[acp] methyl ester + H2O (R10117, EC 4.2.1.59). Catalysed by 3-hydroxyacyl-[acyl-carrier-protein] dehydratase: fabZ (M802_3766).
5. Enoylglutaryl-[acp] methyl ester => Glutaryl-[acp] methyl ester. Enoylglutaryl-[acp] methyl ester + NADPH + H+ <=> Glutaryl-[acp] methyl ester + NADP+ (R10118, EC 1.3.1.10). Catalysed by enoyl-[acyl-carrier protein] reductase I: fabI (M802_1859).
6. Glutaryl-[acp] methyl ester => 3-Ketopimeloyl-[acp] methyl ester. Glutaryl-[acp] methyl ester + Malonyl-[acyl-carrier protein] <=> 3-Ketopimeloyl-[acp] methyl ester + CO2 + Acyl-carrier protein (R10119, EC 2.3.1.179, 2.3.1.41). Catalysed by 3-oxoacyl-[acyl-carrier-protein] synthase I: M802_104, M802_1651; 3-oxoacyl-[acyl-carrier-protein] synthase II: fabF.
7. 3-Ketopimeloyl-[acp] methyl ester => 3-Hydroxypimeloyl-[acp] methyl ester. 3-Ketopimeloyl-[acp] methyl ester + NADPH + H+ <=> 3-Hydroxypimeloyl-[acp] methyl ester + NADP+ (R10120, EC 1.1.1.100). Catalysed by 3-oxoacyl-[acyl-carrier protein] reductase: M802_1508, M802_186, fabG, M802_4217, M802_4532, M802_4950, M802_5709.
8. 3-Hydroxypimeloyl-[acp] methyl ester => Enoylpimeloyl-[acp] methyl ester. 3-Hydroxypimeloyl-[acp] methyl ester <=> Enoylpimeloyl-[acp] methyl ester + H2O (R10121, EC 4.2.1.59). Catalysed by 3-hydroxyacyl-[acyl-carrier-protein] dehydratase: fabZ.
9. Enoylpimeloyl-[acp] methyl ester => Pimeloyl-[acyl-carrier protein] methyl ester. Enoylpimeloyl-[acp] methyl ester + NADPH + H+ <=> Pimeloyl-[acyl-carrier protein] methyl ester + NADP+ (R10122, EC 1.3.1.10). Catalysed by enoyl-[acyl-carrier protein] reductase I: fabI.
10. Pimeloyl-[acyl-carrier protein] methyl ester => Pimeloyl-[acyl-carrier protein]. Pimeloyl-[acyl-carrier protein] methyl ester + H2O <=> Pimeloyl-[acyl-carrier protein] + Methanol (R09725, EC 3.1.1.85). Catalysed by pimeloyl-[acyl-carrier protein] methyl ester esterase: M802_513.

[Riboflavin biosynthesis, plants and bacteria, GTP => riboflavin/FMN/FAD (module M00125, complete in this genome)]
1. GTP => 2,5-Diamino-6-(5-phospho-D-ribosylamino)pyrimidin-4(3H)-one. GTP + 4 H2O <=> Formate + 2,5-Diamino-6-(5-phospho-D-ribosylamino)pyrimidin-4(3H)-one + 2 Orthophosphate (R00425, EC 3.5.4.25). Catalysed by GTP cyclohydrolase II: ribA (M802_4174); 3,4-dihydroxy 2-butanone 4-phosphate synthase / GTP cyclohydrolase II: ribB (M802_4181).
2. 2,5-Diamino-6-(5-phospho-D-ribosylamino)pyrimidin-4(3H)-one => 5-Amino-6-(5'-phosphoribosylamino)uracil. 2,5-Diamino-6-(5-phospho-D-ribosylamino)pyrimidin-4(3H)-one + H2O <=> 5-Amino-6-(5'-phosphoribosylamino)uracil + Ammonia (R03459, EC 3.5.4.26). Catalysed by diaminohydroxyphosphoribosylaminopyrimidine deaminase / 5-amino-6-(5-phosphoribosylamino)uracil reductase: ribD (M802_4183).
3. 5-Amino-6-(5'-phosphoribosylamino)uracil => 5-Amino-6-(5'-phospho-D-ribitylamino)uracil. 5-Amino-6-(5'-phospho-D-ribitylamino)uracil + NADP+ <=> 5-Amino-6-(5'-phosphoribosylamino)uracil + NADPH + H+ (R03458, EC 1.1.1.193). Catalysed by diaminohydroxyphosphoribosylaminopyrimidine deaminase / 5-amino-6-(5-phosphoribosylamino)uracil reductase: ribD.
4. 5-Amino-6-(5'-phospho-D-ribitylamino)uracil => 5-Amino-6-(1-D-ribitylamino)uracil. 5-Amino-6-(5'-phospho-D-ribitylamino)uracil + H2O <=> 5-Amino-6-(1-D-ribitylamino)uracil + Orthophosphate (R07280, EC 3.1.3.104). Catalysed by FMN hydrolase / 5-amino-6-(5-phospho-D-ribitylamino)uracil phosphatase: M802_5459.
5. New starting compound: D-Ribulose 5-phosphate => L-3,4-Dihydroxybutan-2-one 4-phosphate. D-Ribulose 5-phosphate <=> L-3,4-Dihydroxybutan-2-one 4-phosphate + Formate (R07281, EC 4.1.99.12). Catalysed by 3,4-dihydroxy 2-butanone 4-phosphate synthase / GTP cyclohydrolase II: ribB.
6. 5-Amino-6-(1-D-ribitylamino)uracil + L-3,4-Dihydroxybutan-2-one 4-phosphate => 6,7-Dimethyl-8-(D-ribityl)lumazine. 5-Amino-6-(1-D-ribitylamino)uracil + L-3,4-Dihydroxybutan-2-one 4-phosphate <=> 6,7-Dimethyl-8-(D-ribityl)lumazine + 2 H2O + Orthophosphate (R04457, EC 2.5.1.78). Catalysed by 6,7-dimethyl-8-ribityllumazine synthase: ribH (M802_4180).
7. 6,7-Dimethyl-8-(D-ribityl)lumazine => Riboflavin. 2 6,7-Dimethyl-8-(D-ribityl)lumazine <=> Riboflavin + 5-Amino-6-(1-D-ribitylamino)uracil (R00066, EC 2.5.1.9). Catalysed by riboflavin synthase: ribE (M802_4182).
8. Riboflavin => FMN. ATP + Riboflavin <=> ADP + FMN (R00549, EC 2.7.1.26). Catalysed by riboflavin kinase / FMN adenylyltransferase: ribF (M802_4709).
9. FMN => FAD. ATP + FMN <=> Diphosphate + FAD (R00161, EC 2.7.7.2). Catalysed by riboflavin kinase / FMN adenylyltransferase: ribF.

[Ubiquinone biosynthesis, prokaryotes, chorismate (+ polyprenyl-PP) => ubiquinol (module M00117, complete in this genome)]
1. Chorismate <=> 4-Hydroxybenzoate. 4-Hydroxybenzoate + Pyruvate <=> Chorismate (R01302, EC 4.1.3.40). Catalysed by chorismate lyase: M802_5535.
2. 4-Hydroxybenzoate + all-trans-Polyprenyl diphosphate => 4-Hydroxy-3-polyprenylbenzoate. all-trans-Polyprenyl diphosphate + 4-Hydroxybenzoate <=> 4-Hydroxy-3-polyprenylbenzoate + Diphosphate (R05000, EC 2.5.1.39). Catalysed by 4-hydroxybenzoate polyprenyltransferase: ubiA (M802_5536).
3. 4-Hydroxy-3-polyprenylbenzoate => 2-Polyprenylphenol. 2-Polyprenylphenol + CO2 <=> 4-Hydroxy-3-polyprenylbenzoate (R04985, EC 4.1.1.98). Catalysed by 4-hydroxy-3-polyprenylbenzoate decarboxylase: ubiD (M802_5414); flavin prenyltransferase: M802_4146.
4. 2-Polyprenylphenol => 2-Polyprenyl-6-hydroxyphenol. 2-Polyprenylphenol + NADPH + H+ + Oxygen <=> 2-Polyprenyl-6-hydroxyphenol + NADP+ + H2O (R08768, EC 1.14.13.240). Catalysed by 2-polyprenylphenol 6-hydroxylase: M802_5397.
5. 2-Polyprenyl-6-hydroxyphenol => 2-Polyprenyl-6-methoxyphenol. 2-Polyprenyl-6-hydroxyphenol + S-Adenosyl-L-methionine <=> 2-Polyprenyl-6-methoxyphenol + S-Adenosyl-L-homocysteine (R08769, EC 2.1.1.222). Catalysed by 2-polyprenyl-6-hydroxyphenyl methylase / 3-demethylubiquinone-9 3-methyltransferase: ubiG (M802_3280).
6. 2-Polyprenyl-6-methoxyphenol => 2-Methoxy-6-all-trans-polyprenyl-1,4-benzoquinol. 2-Polyprenyl-6-methoxyphenol + Oxygen <=> 2-Methoxy-6-all-trans-polyprenyl-1,4-benzoquinol + H2O (R12658, EC 1.14.13.-). Catalysed by 2-octaprenyl-6-methoxyphenol hydroxylase: ubiH (M802_5399).
7. 2-Methoxy-6-all-trans-polyprenyl-1,4-benzoquinol => 5-Methoxy-2-methyl-3-(all-trans-polyprenyl)benzene-1,4-diol. S-Adenosyl-L-methionine + 2-Methoxy-6-all-trans-polyprenyl-1,4-benzoquinol <=> S-Adenosyl-L-homocysteine + 5-Methoxy-2-methyl-3-(all-trans-polyprenyl)benzene-1,4-diol (R09737, EC 2.1.1.201). Catalysed by demethylmenaquinone methyltransferase / 2-methoxy-6-polyprenyl-1,4-benzoquinol methylase: M802_5234.
8. 5-Methoxy-2-methyl-3-(all-trans-polyprenyl)benzene-1,4-diol => 3-Demethylubiquinol. 5-Methoxy-2-methyl-3-(all-trans-polyprenyl)benzene-1,4-diol + Reduced acceptor + Oxygen <=> 3-Demethylubiquinol + Acceptor + H2O (R12067, EC 1.14.99.60). Catalysed by 3-demethoxyubiquinol 3-hydroxylase: coq7 (M802_667).
9. 3-Demethylubiquinol => Ubiquinol. S-Adenosyl-L-methionine + 3-Demethylubiquinol <=> S-Adenosyl-L-homocysteine + Ubiquinol (R12657, EC 2.1.1.64). Catalysed by 2-polyprenyl-6-hydroxyphenyl methylase / 3-demethylubiquinone-9 3-methyltransferase: ubiG.

[Siroheme biosynthesis, glutamyl-tRNA => siroheme (module M00846, complete in this genome)]
1. L-Glutamyl-tRNA(Glu) => (S)-4-Amino-5-oxopentanoate. Reaction R04109 (hemA), as in step 2 of module M00121.
2. (S)-4-Amino-5-oxopentanoate => 5-Aminolevulinate. Reaction R02272 (hemL, M802_4216, M802_5708), as in step 3 of module M00121.
3. 5-Aminolevulinate => Porphobilinogen. Reaction R00036 (hemB), as in step 4 of module M00121.
4. Porphobilinogen => Hydroxymethylbilane. Reaction R00084 (hemC), as in step 5 of module M00121.
5. Hydroxymethylbilane => Uroporphyrinogen III. Reaction R03165 (M802_5437), as in step 6 of module M00121.
6. Uroporphyrinogen III => Precorrin 2. 2 S-Adenosyl-L-methionine + Uroporphyrinogen III <=> 2 S-Adenosyl-L-homocysteine + Precorrin 2 (R03194, EC 2.1.1.107). Catalysed by uroporphyrin-III C-methyltransferase / precorrin-2 dehydrogenase / sirohydrochlorin ferrochelatase: cobA (M802_2688); uroporphyrin-III C-methyltransferase: cobA (M802_1823), cobA (M802_521); uroporphyrin-III C-methyltransferase: M802_5436.
7. Precorrin 2 => Sirohydrochlorin. Precorrin 2 + NAD+ <=> Sirohydrochlorin + NADH + H+ (R03947, EC 1.3.1.76). Catalysed by uroporphyrin-III C-methyltransferase / precorrin-2 dehydrogenase / sirohydrochlorin ferrochelatase: cobA.
8. Sirohydrochlorin => Siroheme. Siroheme + 2 H+ <=> Fe2+ + Sirohydrochlorin (R02864, EC 4.99.1.4). Catalysed by uroporphyrin-III C-methyltransferase / precorrin-2 dehydrogenase / sirohydrochlorin ferrochelatase: cobA.

[Ubiquinone biosynthesis, O2-independent, prokaryotes, chorismate (+ polyprenyl-PP) => ubiquinol (module M00989, complete in this genome)]
1. Chorismate <=> 4-Hydroxybenzoate. Reaction R01302 (M802_5535), as in step 1 of module M00117.
2. 4-Hydroxybenzoate + all-trans-Polyprenyl diphosphate => 4-Hydroxy-3-polyprenylbenzoate. Reaction R05000 (ubiA), as in step 2 of module M00117.
3. 4-Hydroxy-3-polyprenylbenzoate => 2-Polyprenylphenol. Reaction R04985 (ubiD, M802_4146), as in step 3 of module M00117.
4. 2-Polyprenylphenol => 2-Polyprenyl-6-hydroxyphenol. 2-Polyprenylphenol + Prephenate + Acceptor <=> 2-Polyprenyl-6-hydroxyphenol + Phenylpyruvate + CO2 + Reduced acceptor (R13439, EC 1.97.1.15). Catalysed by 2-(all-trans-polyprenyl)phenol 6-hydroxylase (prephenate) UbiU: M802_4040; 2-(all-trans-polyprenyl)phenol 6-hydroxylase (prephenate) UbiV: M802_4039.
5. 2-Polyprenyl-6-hydroxyphenol => 2-Polyprenyl-6-methoxyphenol. Reaction R08769 (ubiG), as in step 5 of module M00117.
6. 2-Polyprenyl-6-methoxyphenol => 2-Methoxy-6-all-trans-polyprenyl-1,4-benzoquinol. 2-Polyprenyl-6-methoxyphenol + Prephenate + Acceptor <=> 2-Methoxy-6-all-trans-polyprenyl-1,4-benzoquinol + Phenylpyruvate + CO2 + Reduced acceptor (R13440, EC 1.97.1.15). Catalysed by 2-(all-trans-polyprenyl)phenol 6-hydroxylase (prephenate) UbiU: M802_4040; 2-(all-trans-polyprenyl)phenol 6-hydroxylase (prephenate) UbiV: M802_4039.
7. 2-Methoxy-6-all-trans-polyprenyl-1,4-benzoquinol => 5-Methoxy-2-methyl-3-(all-trans-polyprenyl)benzene-1,4-diol. Reaction R09737 (M802_5234), as in step 7 of module M00117.
8. 5-Methoxy-2-methyl-3-(all-trans-polyprenyl)benzene-1,4-diol => 3-Demethylubiquinol. 5-Methoxy-2-methyl-3-(all-trans-polyprenyl)benzene-1,4-diol + Prephenate + Acceptor <=> 3-Demethylubiquinol + Phenylpyruvate + CO2 + Reduced acceptor (R13441, EC 1.97.1.15). Catalysed by 2-(all-trans-polyprenyl)phenol 6-hydroxylase (prephenate) UbiU: M802_4040; 2-(all-trans-polyprenyl)phenol 6-hydroxylase (prephenate) UbiV: M802_4039.
9. 3-Demethylubiquinol => Ubiquinol. Reaction R12657 (ubiG), as in step 9 of module M00117.

[Tetrahydrofolate biosynthesis, GTP => THF (module M00126, complete in this genome)]
1. GTP => Formamidopyrimidine nucleoside triphosphate. GTP + H2O <=> Formamidopyrimidine nucleoside triphosphate (R00428, EC 3.5.4.16). Catalysed by GTP cyclohydrolase IA: folE (M802_1717), folE (M802_3559); GTP cyclohydrolase IB: M802_5724.
2. Formamidopyrimidine nucleoside triphosphate => 2,5-Diaminopyrimidine nucleoside triphosphate. Formamidopyrimidine nucleoside triphosphate + H2O <=> 2,5-Diaminopyrimidine nucleoside triphosphate + Formate (R05046, EC 3.5.4.16). Catalysed by GTP cyclohydrolase IA: folE; GTP cyclohydrolase IB: M802_5724.
3. 2,5-Diaminopyrimidine nucleoside triphosphate <=> 2,5-Diamino-6-(5'-triphosphoryl-3',4'-trihydroxy-2'-oxopentyl)-amino-4-oxopyrimidine (R05048, EC 3.5.4.16). Catalysed by GTP cyclohydrolase IA: folE; GTP cyclohydrolase IB: M802_5724.
4. 2,5-Diamino-6-(5'-triphosphoryl-3',4'-trihydroxy-2'-oxopentyl)-amino-4-oxopyrimidine => 7,8-Dihydroneopterin 3'-triphosphate. 7,8-Dihydroneopterin 3'-triphosphate + H2O <=> 2,5-Diamino-6-(5'-triphosphoryl-3',4'-trihydroxy-2'-oxopentyl)-amino-4-oxopyrimidine (R04639, EC 3.5.4.16). Catalysed by GTP cyclohydrolase IA: folE; GTP cyclohydrolase IB: M802_5724.
5. 7,8-Dihydroneopterin 3'-triphosphate => Dihydroneopterin phosphate. Reaction R04638. No gene is listed for this step.
6. Dihydroneopterin phosphate => 7,8-Dihydroneopterin. Reaction R04621. No gene is listed for this step.
- Alternative to steps 5-6: 7,8-Dihydroneopterin 3'-triphosphate => 7,8-Dihydroneopterin. 7,8-Dihydroneopterin 3'-triphosphate + 3 H2O <=> 7,8-Dihydroneopterin + 3 Orthophosphate (R04620, EC 3.1.3.1). Catalysed by alkaline phosphatase: phoA (M802_3411); alkaline phosphatase D: M802_4037.
7. 7,8-Dihydroneopterin => 6-(Hydroxymethyl)-7,8-dihydropterin. 7,8-Dihydroneopterin <=> Glycolaldehyde + 6-(Hydroxymethyl)-7,8-dihydropterin (R03504, EC 4.1.2.25). Catalysed by 7,8-dihydroneopterin aldolase/epimerase/oxygenase: folB (M802_595).
8. 6-(Hydroxymethyl)-7,8-dihydropterin => 6-Hydroxymethyl-7,8-dihydropterin diphosphate. ATP + 6-(Hydroxymethyl)-7,8-dihydropterin <=> AMP + 6-Hydroxymethyl-7,8-dihydropterin diphosphate (R03503, EC 2.7.6.3). Catalysed by 2-amino-4-hydroxy-6-hydroxymethyldihydropteridine diphosphokinase: folK (M802_4890), folK (M802_597).
9. From the product of step 7: 6-(Hydroxymethyl)-7,8-dihydropterin => Dihydropteroate. 6-(Hydroxymethyl)-7,8-dihydropterin + 4-Aminobenzoate <=> Dihydropteroate + H2O (R03066, EC 2.5.1.15). Catalysed by dihydropteroate synthase: folP (M802_4913).
10. From the product of step 8: 6-Hydroxymethyl-7,8-dihydropterin diphosphate => Dihydropteroate. 6-Hydroxymethyl-7,8-dihydropterin diphosphate + 4-Aminobenzoate <=> Diphosphate + Dihydropteroate (R03067, EC 2.5.1.15). Catalysed by dihydropteroate synthase: folP.
11. Dihydropteroate => Dihydrofolate. ATP + Dihydropteroate + L-Glutamate <=> ADP + Orthophosphate + Dihydrofolate (R02237, EC 6.3.2.12, 6.3.2.17). Catalysed by dihydrofolate synthase / folylpolyglutamate synthase: folC (M802_3218).
12. Dihydrofolate <=> Tetrahydrofolate. Tetrahydrofolate + NAD+ <=> Dihydrofolate + NADH + H+ (R00936, EC 1.5.1.3). Catalysed by dihydrofolate reductase: M802_358. Alternatively: Tetrahydrofolate + NADP+ <=> Dihydrofolate + NADPH + H+ (R00939, EC 1.5.1.3). Catalysed by dihydrofolate reductase: M802_358.

[NAD biosynthesis, aspartate => quinolinate => NAD (module M00115, complete in this genome)]
1. L-Aspartate => Iminoaspartate. L-Aspartate + Oxygen <=> Iminoaspartate + Hydrogen peroxide (R00481, EC 1.4.3.16). Catalysed by L-aspartate oxidase: nadB (M802_783). Alternatively: L-Aspartate + NAD+ <=> Iminoaspartate + NADH + H+ (R07410, EC 1.4.1.21). Catalysed by aspartate dehydrogenase: M802_3627. Alternatively: L-Aspartate + NADP+ <=> Iminoaspartate + NADPH + H+ (R07407, EC 1.4.1.21). Catalysed by aspartate dehydrogenase: M802_3627.
2. Iminoaspartate => Quinolinate. Quinolinate + 2 H2O + Orthophosphate <=> Iminoaspartate + Glycerone phosphate (R04292, EC 2.5.1.72). Catalysed by quinolinate synthase: nadA (M802_1034).
3. Quinolinate => Nicotinate D-ribonucleotide. Nicotinate D-ribonucleotide + Diphosphate + CO2 <=> Quinolinate + 5-Phospho-alpha-D-ribose 1-diphosphate (R03348, EC 2.4.2.19). Catalysed by nicotinate-nucleotide pyrophosphorylase (carboxylating): nadC (M802_4668).
4. Nicotinate D-ribonucleotide => Deamino-NAD+. ATP + Nicotinate D-ribonucleotide <=> Diphosphate + Deamino-NAD+ (R03005, EC 2.7.7.18). Catalysed by nicotinate-nucleotide adenylyltransferase: nadD (M802_4133).
5. Deamino-NAD+ => NAD+. ATP + Deamino-NAD+ + Ammonia <=> AMP + Diphosphate + NAD+ (R00189, EC 6.3.1.5). Catalysed by NAD+ synthase: nadE (M802_5088).

[Pyridoxal phosphate biosynthesis, erythrose-4P => pyridoxal-P (module M00124, complete in this genome)]
1. D-Erythrose 4-phosphate <=> 4-Phospho-D-erythronate. D-Erythrose 4-phosphate + NAD+ + H2O <=> 4-Phospho-D-erythronate + NADH + H+ (R01825, EC 1.2.1.72). Catalysed by D-erythrose 4-phosphate dehydrogenase: epd (M802_563).
2. 4-Phospho-D-erythronate <=> 2-Oxo-3-hydroxy-4-phosphobutanoate. 4-Phospho-D-erythronate + NAD+ <=> 2-Oxo-3-hydroxy-4-phosphobutanoate + NADH + H+ (R04210, EC 1.1.1.290). Catalysed by erythronate-4-phosphate dehydrogenase: pdxB (M802_1413).
3. 2-Oxo-3-hydroxy-4-phosphobutanoate <=> O-Phospho-4-hydroxy-L-threonine. O-Phospho-4-hydroxy-L-threonine + 2-Oxoglutarate <=> 2-Oxo-3-hydroxy-4-phosphobutanoate + L-Glutamate (R05085, EC 2.6.1.52). Catalysed by phosphoserine aminotransferase: serC (M802_3276).
4. O-Phospho-4-hydroxy-L-threonine => 2-Amino-3-oxo-4-phosphonooxybutyrate. O-Phospho-4-hydroxy-L-threonine + NAD+ <=> 2-Amino-3-oxo-4-phosphonooxybutyrate + NADH + H+ (R05681, EC 1.1.1.262). Catalysed by 4-hydroxythreonine-4-phosphate dehydrogenase: M802_2282, pdxA (M802_606).
5. 2-Amino-3-oxo-4-phosphonooxybutyrate => 3-Amino-2-oxopropyl phosphate. 2-Amino-3-oxo-4-phosphonooxybutyrate <=> 3-Amino-2-oxopropyl phosphate + CO2 (R07406, EC 1.1.1.262). Catalysed by 4-hydroxythreonine-4-phosphate dehydrogenase: M802_2282, pdxA.
6. 3-Amino-2-oxopropyl phosphate => Pyridoxine phosphate. 3-Amino-2-oxopropyl phosphate + 1-Deoxy-D-xylulose 5-phosphate <=> Pyridoxine phosphate + Orthophosphate + 2 H2O (R05838, EC 2.6.99.2). Catalysed by pyridoxine 5-phosphate synthase: pdxJ (M802_796).
7. Pyridoxine phosphate => Pyridoxal phosphate. Pyridoxine phosphate + Oxygen <=> Hydrogen peroxide + Pyridoxal phosphate (R00278, EC 1.4.3.5). Catalysed by pyridoxamine 5'-phosphate oxidase: pdxH (M802_1082).

[Pyrimidine ribonucleotide biosynthesis, UMP => UDP/UTP,CDP/CTP (module M00052, complete in this genome)]
1. UMP <=> UDP. ATP + UMP <=> ADP + UDP (R00158, EC 2.7.4.22). Catalysed by uridylate kinase: pyrH (M802_3775).
2. UDP <=> UTP. ATP + UDP <=> ADP + UTP (R00156, EC 2.7.4.6). Catalysed by nucleoside-diphosphate kinase: ndk (M802_3930).
3. UTP => CTP. ATP + UTP + Ammonia <=> ADP + Orthophosphate + CTP (R00571, EC 6.3.4.2). Catalysed by CTP synthase: pyrG (M802_3758). Alternatively: ATP + UTP + L-Glutamine + H2O <=> ADP + Orthophosphate + CTP + L-Glutamate (R00573, EC 6.3.4.2). Catalysed by CTP synthase: pyrG.
4. CTP <=> CDP. ATP + CDP <=> ADP + CTP (R00570, EC 2.7.4.6). Catalysed by nucleoside-diphosphate kinase: ndk.

[Pantothenate biosynthesis, valine/L-aspartate => pantothenate (module M00119, complete in this genome)]
1. L-Valine <=> 3-Methyl-2-oxobutanoic acid. L-Valine + 2-Oxoglutarate <=> 3-Methyl-2-oxobutanoic acid + L-Glutamate (R01214, EC 2.6.1.42). Catalysed by branched-chain amino acid aminotransferase: ilvE (M802_5184).
2. 3-Methyl-2-oxobutanoic acid => 2-Dehydropantoate. 5,10-Methylenetetrahydrofolate + 3-Methyl-2-oxobutanoic acid + H2O <=> Tetrahydrofolate + 2-Dehydropantoate (R01226, EC 2.1.2.11). Catalysed by 3-methyl-2-oxobutanoate hydroxymethyltransferase: panB (M802_1640), panB (M802_4891).
3. 2-Dehydropantoate => (R)-Pantoate. (R)-Pantoate + NADP+ <=> 2-Dehydropantoate + NADPH + H+ (R02472, EC 1.1.1.169). Catalysed by 2-dehydropantoate 2-reductase: M802_1797, M802_4540.
4. New starting compound: L-Aspartate => beta-Alanine. L-Aspartate <=> beta-Alanine + CO2 (R00489, EC 4.1.1.11). Catalysed by aspartate 1-decarboxylase: panD (M802_4893).
5. (R)-Pantoate + beta-Alanine => Pantothenate. ATP + (R)-Pantoate + beta-Alanine <=> AMP + Diphosphate + Pantothenate (R02473, EC 6.3.2.1). Catalysed by pantoate--beta-alanine ligase: panC (M802_4892).

[Coenzyme A biosynthesis, pantothenate => CoA (module M00120, complete in this genome)]
1. Pantothenate => D-4'-Phosphopantothenate. ATP + Pantothenate <=> ADP + D-4'-Phosphopantothenate (R03018, EC 2.7.1.33). Catalysed by type III pantothenate kinase: coaX (M802_4413).
2. D-4'-Phosphopantothenate => (R)-4'-Phosphopantothenoyl-L-cysteine. CTP + D-4'-Phosphopantothenate + L-Cysteine <=> CMP + Diphosphate + (R)-4'-Phosphopantothenoyl-L-cysteine (R04231, EC 6.3.2.5). Catalysed by phosphopantothenoylcysteine decarboxylase / phosphopantothenate---cysteine ligase: coaBC (M802_5498).
